Butanoate metabolism in Ramlibacter tataouinensis (strain ATCC BAA-407 / DSM 14655 / LMG 21543 / TTB310)
Subsystem of Path2Models BMID000000141592, a genome-scale metabolic model of Ramlibacter tataouinensis (strain ATCC BAA-407 / DSM 14655 / LMG 21543 / TTB310). It holds 37 reactions and 73 genes.
The model assigns no subsystems; reactions are grouped by the KEGG pathway of their KEGG reaction, so a group may be only a fragment of its pathway. Arrows are two-way because the pipeline did not curate directions.

reaction | equation | compartment | EC | gene rule | PMID
(R)-3-((R)-3-Hydroxybutanoyloxy)-butanoate hydroxybutanoylhydrolase | H2O + (R)-3-[(R)-3-hydroxybutanoyloxy]butanoate <-> H(+) + 2 (R)-3-hydroxybutanoate | intracellular | 3.1.1.22 | Rta_15680 | -
(R)-3-Hydroxybutanoate:NAD+ oxidoreductase | (R)-3-hydroxybutanoate + NAD(+) <-> H(+) + NADH(2-) + acetoacetate | intracellular | 1.1.1.30 | Rta_17330 or MetaCyc_GHCU_1782_MONOMER | -
(S)-3-hydroxy-3-methylglutaryl-CoA acetoacetate-lyase (acetyl-CoA-forming) | acetoacetate + acetyl-CoA(4-) <-> (3S)-3-hydroxy-3-methylglutaryl-CoA(5-) | intracellular | 4.1.3.4 | Rta_06670 or Rta_14260 or Rta_21710 or MetaCyc_GHCU_692_MONOMER or MetaCyc_GHCU_1467_MONOMER or MetaCyc_GHCU_2232_MONOMER | -
succinyl-CoA:acetoacetate CoA-transferase | acetoacetate + succinyl-CoA(5-) <-> acetoacetyl-CoA(4-) + succinate(2-) | intracellular | 2.8.3.5 | Rta_14810 or Rta_14820 | -
(S)-3-Hydroxybutanoyl-CoA:NAD+ oxidoreductase | H(+) + NADH(2-) + acetoacetyl-CoA(4-) <-> (S)-3-hydroxybutanoyl-CoA(4-) + NAD(+) | intracellular | 1.1.1.157, 1.1.1.211, 1.1.1.35 | Rta_09140 or Rta_20050 or Rta_22040 | -
(S)-3-Hydroxybutanoyl-CoA hydro-lyase | H2O + crotonoyl-CoA(4-) <-> (S)-3-hydroxybutanoyl-CoA(4-) | intracellular | 4.2.1.-, 4.2.1.116, 4.2.1.17, 4.2.1.55 | Rta_34370 or Rta_36460 or MetaCyc_GHCU_623_MONOMER | -
(S)-3-Hydroxybutanoyl-CoA:NADP+ oxidoreductase | H(+) + acetoacetyl-CoA(4-) + NADPH <-> (S)-3-hydroxybutanoyl-CoA(4-) + NADP(+) | intracellular | 1.1.1.157, 1.1.1.35 | Rta_22040 or Rta_09140 or Rta_20050 | -
(S)-3-Hydroxybutanoyl-CoA 3-epimerase | (R)-3-hydroxybutanoyl-CoA(4-) <-> (S)-3-hydroxybutanoyl-CoA(4-) | intracellular | 5.1.2.3 | MetaCyc_GHCU_2061_MONOMER | -
Succinate-semialdehyde:NADP+ oxidoreductase | 2 H(+) + succinate(2-) + NADPH <-> 4-oxobutanoate + H2O + NADP(+) | intracellular | 1.2.1.16, 1.2.1.79 | Rta_11430 or MetaCyc_GHCU_1180_MONOMER | -
(R)-3-Hydroxybutanoyl-CoA:NADP+ oxidoreductase | H(+) + acetoacetyl-CoA(4-) + NADPH <-> (R)-3-hydroxybutanoyl-CoA(4-) + NADP(+) | intracellular | 1.1.1.36 | Rta_18110 | -
R04254 | CoA + poly(3-hydroxybutyrate) <-> (R)-3-hydroxybutanoyl-CoA(4-) | intracellular | 2.3.1.- | Rta_18090 | -
(3R)-3-Hydroxybutanoyl-CoA hydro-lyase | H2O + crotonoyl-CoA(4-) <-> (R)-3-hydroxybutanoyl-CoA(4-) | intracellular | 1.1.1.36, 4.2.1.55 | MetaCyc_GHCU_623_MONOMER | -
R03545 | H(+) + butanal + NADPH <-> butan-1-ol + NADP(+) | intracellular | 1.1.1.- | - | -
R03544 | H(+) + NADH(2-) + butanal <-> butan-1-ol + NAD(+) | intracellular | 1.1.1.- | - | -
Succinate-semialdehyde:NAD+ oxidoreductase | 2 H(+) + NADH(2-) + succinate(2-) <-> 4-oxobutanoate + H2O + NAD(+) | intracellular | 1.2.1.16, 1.2.1.24 | Rta_11430 | -
Butanoyl-CoA:(acceptor) 2,3-oxidoreductase | H(+) + NADH(2-) + crotonoyl-CoA(4-) <-> butanoyl-CoA + NAD(+) | intracellular | 1.3.1.44, 1.3.8.1, 1.3.99.2 | Rta_20030 or Rta_06620 or Rta_14140 or Rta_14210 or Rta_16630 or Rta_18160 or Rta_22080 | -
Butanoyl-CoA:oxygen 2-oxidoreductase | H(+) + crotonoyl-CoA(4-) + FADH2 <-> H(+) + butanoyl-CoA + FAD | intracellular | 1.3.3.6, 1.3.8.1, 1.3.8.7, 1.3.99.-, 1.3.99.2, 1.3.99.3 | Rta_20030 or Rta_06620 or Rta_14140 or Rta_14210 or Rta_16630 or Rta_18160 or Rta_22080 | -
Butanoyl-CoA:acetate CoA-transferase | acetyl-CoA(4-) + butyrate <-> butanoyl-CoA + acetate | intracellular | 2.8.3.8 | MetaCyc_GHCU_3481_MONOMER | -
butanoyl-CoA:phosphate butanoyltransferase | CoA + butanoyl phosphate(2-) <-> butanoyl-CoA + phosphate | intracellular | 2.3.1.19 | - | -
butanal:NADP+ oxidoreductase (CoA-acylating) | H(+) + butanoyl-CoA + NADPH <-> butanal + CoA + NADP(+) | intracellular | 1.2.1.10, 1.2.1.57 | - | -
butanoyl-CoA:NADP+ 2,3-oxidoreductase | H(+) + crotonoyl-CoA(4-) + NADPH <-> butanoyl-CoA + NADP(+) | intracellular | 1.3.1.86 | MetaCyc_GHCU_1455_MONOMER or MetaCyc_GHCU_1868_MONOMER or MetaCyc_GHCU_2059_MONOMER or MetaCyc_GHCU_2585_MONOMER or MetaCyc_GHCU_3260_MONOMER | -
(R)-Malate:NAD+ oxidoreductase (decarboxylating) | (R)-malate(2-) + NAD(+) <-> NADH(2-) + CO(2) + pyruvate | intracellular | 1.1.1.83 | Rta_05880 or Rta_24470 | -
pyruvate:pyruvate acetaldehydetransferase (decarboxylating) | H(+) + 2 pyruvate <-> CO(2) + 2-acetyllactate | intracellular | 2.2.1.6, 4.1.3.18 | Rta_14300 or Rta_16710 or Rta_22950 or Rta_22960 or Rta_23720 or MetaCyc_GHCU_1471_MONOMER or MetaCyc_GHCU_1722_MONOMER or MetaCyc_GHCU_2361_MONOMER or MetaCyc_GHCU_2362_MONOMER or MetaCyc_GHCU_2438_MONOMER | -
pyruvate:ferredoxin 2-oxidoreductase (CoA-acetylating) | H(+) + CO(2) + reduced ferredoxin + acetyl-CoA(4-) <-> CoA + oxidized ferredoxin + pyruvate | intracellular | 1.2.7.-, 1.2.7.1 | Rta_05160 or Rta_10510 or Rta_18670 or Rta_18680 or Rta_18700 or Rta_18810 or Rta_29510 or Rta_29520 | -
Acetyl-CoA:formate C-acetyltransferase | CoA + pyruvate <-> acetyl-CoA(4-) + formate | intracellular | 1.97.1.4, 2.3.1.54 | Rta_05160 or Rta_10510 or Rta_18670 or Rta_18680 or Rta_18700 or Rta_18810 or Rta_29510 or Rta_29520 | -
Acetyl-CoA:acetyl-CoA C-acetyltransferase | CoA + acetoacetyl-CoA(4-) <-> 2 acetyl-CoA(4-) | intracellular | 2.3.1.16, 2.3.1.9 | Rta_05680 or Rta_18100 or Rta_20040 | -
Glutaconyl-1-CoA carboxy-lyase | H(+) + trans-glutaconyl-CoA <-> CO(2) + crotonoyl-CoA(4-) | intracellular | 1.3.8.6, 4.1.1.70 | MetaCyc_GHCU_505_MONOMER or MetaCyc_GHCU_1870_MONOMER | -
Vinylacetyl-CoA delta3-delta2-isomerase | crotonoyl-CoA(4-) <-> vinylacetyl-CoA(4-) | intracellular | 5.3.3.3 | Rta_18760 or MetaCyc_GHCU_1930_MONOMER | -
4-hydroxybutanoyl-CoA hydro-lyase | H2O + vinylacetyl-CoA(4-) <-> 4-hydroxybutyryl-CoA(4-) | intracellular | 4.2.1.120 | Rta_18760 | -
(R,R)-Butane-2,3-diol:NAD+ oxidoreductase | H(+) + NADH(2-) + (R)-acetoin <-> (R,R)-butane-2,3-diol + NAD(+) | intracellular | 1.1.1.4 | MetaCyc_GHCU_3653_MONOMER | -
(S,S)-butane-2,3-diol:NAD+ oxidoreductase | H(+) + NADH(2-) + (S)-acetoin <-> (S,S)-butane-2,3-diol + NAD(+) | intracellular | 1.1.1.4, 1.1.1.76 | MetaCyc_GHCU_3653_MONOMER | -
4-aminobutanoate:2-oxoglutarate aminotransferase | 4-oxobutanoate + L-glutamate <-> 4-aminobutanoate + 2-oxoglutarate | intracellular | 2.6.1.19 | MetaCyc_GHCU_2862_MONOMER | -
Acetoacetate:CoA ligase (AMP-forming) | diphosphate(3-) + acetoacetyl-CoA(4-) + AMP <-> CoA + acetoacetate + ATP | intracellular | 6.2.1.16 | Rta_00980 | -
Succinate:ubiquinone oxidoreductase | succinate(2-) + Ubiquinone <-> Ubiquinol + fumarate(2-) | intracellular | 1.3.5.1 | Rta_18430 or Rta_28080 or Rta_28090 or Rta_28100 or Rta_28110 | -
Maleate cis-trans-isomerase | fumarate(2-) <-> maleate(2-) | intracellular | 5.2.1.1 | Rta_32550 or MetaCyc_GHCU_3341_MONOMER | -
R05118 | (R)-3-[(R)-3-hydroxybutanoyloxy]butanoate + Poly[(R)-3-hydroxybutanoate]x <-> H2O + poly(3-hydroxybutyrate) | intracellular | 3.1.1.75 | Rta_18320 | -
ATP:butanoate 1-phosphotransferase | ATP + butyrate <-> butanoyl phosphate(2-) + ADP | intracellular | 2.7.2.7 | - | -